LF_bin_7_pep (JianfengLiu1/Biohydrogen_GEMs_iMeta): Alanine and Aspartate Metabolism
Organism: an organism or community that the file does not name
4 reactions and 5 genes.
The model file names no subsystems; reactions are grouped by the subsystem or pathway that their identifiers have in BiGG, VMH, KEGG or MetaCyc, so a group may be only a fragment of its pathway.

- L-Alanine <-> D-Alanine in the cytosol. Alanine racemase (EC 5.1.1.1), encoded by LF_bin_7_GM000925 or LF_bin_7_GM001535.
- 2-Oxoglutarate + L-Alanine <-> L-Glutamate + Pyruvate in the cytosol. L-alanine transaminase (EC 2.6.1.2), encoded by LF_bin_7_GM000672.
- 2-Oxoglutarate + L-Aspartate <-> L-Glutamate + Oxaloacetate in the cytosol. Aspartate transaminase (EC 2.6.1.1), encoded by LF_bin_7_GM000672 or LF_bin_7_GM001124.
- L-Aspartate + ATP + L-Glutamine + H2O -> AMP + L-Asparagine + L-Glutamate + H+ + Diphosphate in the cytosol. Asparagine synthase (glutamine-hydrolysing) (EC 6.3.5.4), encoded by LF_bin_7_GM001038.